Carbohydrates and related molecules in an organism or community that the file does not name
Subsystem of SRR9206149.asm1 (Gibbons-Lab/2021_microbiome_course_data), a genome-scale metabolic model of an organism or community that the file does not name. It holds 11 reactions and 8 genes.
The model file names no subsystems; reactions are grouped by the subsystem or pathway that their identifiers have in BiGG, VMH, KEGG or MetaCyc, so a group may be only a fragment of its pathway.

reaction | equation | compartment | EC | gene rule | PMID
Aldehyde dehydrogenase  aminoacetaldehyde  NAD | Aminoacetaldehyde C2H5NO + H2O + NAD+ → Glycine + 2 H+ + NADH | cytosol | - | - | -
Arabinose reductase | L-Arabinose + H+ + NADPH ⇌ L Arabinitol + NADP+ | cytosol | 1.1.1.2, 1.1.1.21 | k141_49_128 | -
Galactarate dehydratase | D Galactarate → 5 Dehydro 4 deoxy D glucarate + H2O | cytosol | 4.2.1.42 | k141_15_1 | -
5 dehydro 4 deoxyglucarate aldolase | 5 Dehydro 4 deoxy D glucarate → 2 Hydroxy 3 oxopropanoate + Pyruvate | cytosol | 4.1.2.20 | - | -
2 hydroxy 3 oxopropionate reductase  NAD | (R)-Glycerate + NAD+ ⇌ 2 Hydroxy 3 oxopropanoate + H+ + NADH | cytosol | 1.1.1.60 | - | -
Glyoxalate carboligase | 2 Glyoxylate + H+ → 2 Hydroxy 3 oxopropanoate + CO2 | cytosol | 4.1.1.47 | k141_32_42 | -
Gluconokinase | ATP + D Gluconate ⇌ 6-Phospho-D-gluconate + ADP + H+ | cytosol | 2.7.1.12 | k141_86_36 | -
Inositol catabolic reactions  lumped | 2-Inosose + ATP → ADP + Dihydroxyacetone phosphate + 2 H+ + Malonate semialdehyde | cytosol | - | k141_122_32 and k141_32_42 | -
Alpha N arabinofuranosidase | Alpha L Arabinan + 3 H2O → 3 L-Arabinose | extracellular space | - | k141_38_65 | -
B phosphoglucomutase | Beta D glucose 6 phosphate ⇌ Beta D Glucose 1 phosphate | cytosol | 5.4.2.6 | k141_91_251 | -
Succinate dehydrogenase | FADH2 [cytosol] + 2 H+ [extracellular space] + Menaquinone 7 [cytosol] → FAD [cytosol] + 2 H+ [cytosol] + Menaquinol 7 [cytosol] | several | - | k141_39_4 | -